Cardiolipin Biosynthesis CL(a-15:0/18:2(9Z,11Z)/i-22:0/a-25:0) (SMP0242069)

Organism: Homo sapiens
Category: Metabolite Pathway / Metabolic

Description:
Cardiolipin (CL) is an important component of the inner mitochondrial membrane where it constitutes about 20% of the total lipid composition. It is essential for the optimal function of numerous enzymes that are involved in mitochondrial energy metabolism (Wikipedia). Cardiolipin biosynthesis occurs mainly in the mitochondria, but there also exists an alternative synthesis route for CDP-diacylglycerol that takes place in the endoplasmic reticulum. This second route may supplement this pathway. All membrane-localized enzymes are coloured dark green in the image. First, dihydroxyacetone phosphate (or glycerone phosphate) from glycolysis is used by the cytosolic enzyme glycerol-3-phosphate dehydrogenase [NAD(+)] to synthesize sn-glycerol 3-phosphate. Second, the mitochondrial outer membrane enzyme glycerol-3-phosphate acyltransferase esterifies an acyl-group to the sn-1 position of sn-glycerol 3-phosphate to form 1-acyl-sn-glycerol 3-phosphate (lysophosphatidic acid or LPA). Third, the enzyme 1-acyl-sn-glycerol-3-phosphate acyltransferase converts LPA into phosphatidic acid (PA or 1,2-diacyl-sn-glycerol 3-phosphate) by esterifying an acyl-group to the sn-2 position of the glycerol backbone. PA is then transferred to the inner mitochondrial membrane to continue cardiolipin synthesis. Fourth, magnesium-dependent phosphatidate cytidylyltransferase catalyzes the conversion of PA into CDP-diacylglycerol. Fifth, CDP-diacylglycerol--glycerol-3-phosphate 3-phosphatidyltransferase synthesizes phosphatidylglycerophosphate (PGP). Sixth, phosphatidylglycerophosphatase and protein-tyrosine phosphatase dephosphorylates PGP to form phosphatidylglycerol (PG). Last, cardiolipin synthase catalyzes the synthesis of cardiolipin by transferring a phosphatidyl group from a second CDP-diacylglycerol to PG. It requires a divalent metal cation cofactor.

Reactions among these elements:
1. Dihydroxyacetone phosphate + NADH => Glycerol 3-phosphate + NAD; enzyme: Glycerol-3-phosphate dehydrogenase [NAD(+)], cytoplasmic (GPD1)

Proteins:
Glycerol-3-phosphate dehydrogenase [NAD(+)], cytoplasmic (GPD1, P21695); 1-Acyl-sn-glycerol-3-phosphate acyltransferase epsilon (AGPAT5, Q9NUQ2); Phosphatidate cytidylyltransferase 2 (CDS2, O95674); CDP-diacylglycerol--glycerol-3-phosphate 3-phosphatidyltransferase, mitochondrial (PGS1, Q32NB8); Phosphatidylglycerophosphatase and protein-tyrosine phosphatase 1 (PTPMT1, Q8WUK0); Cardiolipin synthase (CRLS1, Q9UJA2); Glycerol-3-phosphate acyltransferase

Genes in the diagram:
GPAM

Metabolites:
(9Z,11Z)-Octadecadienoyl-CoA; Anteisopentadecanoyl-CoA; CDP-DG(a-15:0/18:2(9Z,11Z)); CDP-DG(i-22:0/a-25:0); Coenzyme A; Cytidine monophosphate; Cytidine triphosphate; Dihydroxyacetone phosphate; Glycerol 3-phosphate; Hydrogen Ion; NAD; NADH; PG(16:0/16:0); Phosphate; Pyrophosphate; Water

References:
PMID 16678169, PMID 21173190, PMID 22409430, PMID 18238778, PMID 16460752, PMID 24549054, PMID 7772607, PMID 14702039, PMID 17974005